One subsystem of outputA (diCenzo-GC/Tn-Core), a genome-scale metabolic model of an organism or community that the file does not name: 18 reactions and 16 genes.
The model file names no subsystems; reactions are grouped by the subsystem or pathway that their identifiers have in BiGG, VMH, KEGG or MetaCyc, so a group may be only a fragment of its pathway.

1. Phosphoenolpyruvate:D-erythrose-4-phosphate, EC 2.5.1.54, 4.1.2.15
   H2O + Phosphoenolpyruvate + D-Erythrose4-phosphate -> H+ + Phosphate + DAHP  (cytosol)
   Genes: smc00155

2. 2-Dehydro-3-deoxy-D-arabino-heptonate 7-phosphate phosphate-lyase, EC 4.2.3.4
   DAHP -> H+ + Phosphate + 5-Dehydroquinate  (cytosol)
   Genes: smc00696

3. 3-Dehydroquinate hydro-lyase, EC 4.2.1.10
   5-Dehydroquinate -> H2O + 3-Dehydroshikimate  (cytosol)
   Genes: smc01343

4. Shikimate:NADP+ 5-oxidoreductase, EC 1.1.1.25, 1.1.1.282
   NADP + Shikimate <-> H+ + NADPH + 3-Dehydroshikimate  (cytosol)
   Genes: smc02791

5. ATP:shikimate 3-phosphotransferase, EC 2.7.1.71
   ATP + Shikimate <-> ADP + 3-phosphoshikimate  (cytosol)
   Genes: smc00695

6. Phosphoenolpyruvate:3-phosphoshikimate, EC 2.5.1.19
   Phosphoenolpyruvate + 3-phosphoshikimate -> H+ + Phosphate + 5-O--1-Carboxyvinyl-3-phosphoshikimate  (cytosol)
   Genes: smc00333

7. 5-O-(1-Carboxyvinyl)-3-phosphoshikimate phosphate-lyase, EC 4.2.3.5
   5-O--1-Carboxyvinyl-3-phosphoshikimate -> H+ + Phosphate + Chorismate  (cytosol)
   Genes: smc00007

8. Chorismate pyruvate-lyase (amino-accepting), EC 4.1.3.27
   NH3 + Chorismate -> H+ + H2O + Pyruvate + Anthranilate  (cytosol)
   Genes: smc02725 and smc02725

9. N-(5-Phospho-D-ribosyl)anthranilate:pyrophosphate, EC 2.4.2.18
   PRPP + Anthranilate -> PPi + N-5-phosphoribosyl-anthranilate  (cytosol)
   Genes: smc00235

10. N-(5-Phospho-beta-D-ribosyl)anthranilate ketol-isomerase, EC 5.3.1.24
   N-5-phosphoribosyl-anthranilate <-> 1-(2-carboxyphenylamino)-1-deoxyribulose 5-phosphate  (cytosol)
   Genes: smc02767

11. 1-(2-Carboxyphenylamino)-1-deoxy-D-ribulose-5-phosphate, EC 4.1.1.48
   H+ + 1-(2-carboxyphenylamino)-1-deoxyribulose 5-phosphate -> CO2 + H2O + Indoleglycerol phosphate  (cytosol)
   Genes: smc00236

12. (1S,2R)-1-C-(indol-3-yl)glycerol 3-phosphate, EC 4.1.2.8, 4.2.1.20
   Indoleglycerol phosphate <-> Glyceraldehyde3-phosphate + indol  (cytosol)
   Genes: smc02765 and smc02766

13. L-Serine hydro-lyase (adding indoleglycerol-phosphate), EC 4.2.1.122, 4.2.1.20
   L-Serine + indol -> H2O + L-Tryptophan  (cytosol)
   Genes: smc02765 and smc02766

14. Chorismate pyruvate-lyase (amino-accepting), EC 4.1.3.27
   L-Glutamine + Chorismate -> H+ + L-Glutamate + Pyruvate + Anthranilate  (cytosol)
   Genes: smc02725 and smc02725

15. Chorismate pyruvatemutase, EC 5.4.99.5
   Chorismate -> Prephenate  (cytosol)
   Genes: smc03858

16. Prephenate hydro-lyase (decarboxylating), EC 4.2.1.51, 4.2.1.91
   H+ + Prephenate -> CO2 + H2O + Phenylpyruvate  (cytosol)
   Genes: smc02899

17. Prephenate:NADP+ oxidoreductase(decarboxylating), EC 1.3.1.13
   NADP + Prephenate -> CO2 + NADPH + p-hydroxyphenylpyruvate  (cytosol)
   Genes: smc00711

18. Prephenate:NAD+ oxidoreductase(decarboxylating), EC 1.3.1.12
   NAD + Prephenate -> CO2 + NADH + p-hydroxyphenylpyruvate  (cytosol)
   Genes: smc00711

Genes: smc00696, smc00155, smc02765, smc02766, smc00236, smc01343, smc02899, smc02725, smc00007, smc00333, smc00711, smc00695, smc02767, smc02791, smc00235, smc03858

Subsystem: Phenylalanine, tyrosine and tryptophan biosynthesis